Transport in an organism or community that the file does not name
Subsystem of bsubtilis-GEM (hollowjellyfish0405/GEM-Analysis-gapseq-AlphaGEM-Zebrafish), a genome-scale metabolic model of an organism or community that the file does not name. It holds 5 reactions and 19 genes.
The model file names no subsystems; reactions are grouped by the subsystem or pathway that their identifiers have in BiGG, VMH, KEGG or MetaCyc, so a group may be only a fragment of its pathway.

- Adenosine [peroxisome] + H+ [peroxisome] ⇌ Adenosine [cytoplasm] + H+ [cytoplasm]. adenosine transport in via proton symport, reversible (periplasm), encoded by P39589.
- L-Cystine [cytoplasm] → L-Cystine [peroxisome]. cystine efflux transport, encoded by O07086 or P96661 or P37511 or O32256 or Q08794 or O34416 or P96680 or P42243 or O31448 or O31540.
- H+ [peroxisome] + Phosphate [peroxisome] → H+ [cytoplasm] + Phosphate [cytoplasm]. phosphate transport via symport (periplasmic), encoded by O34436.
- H+ [peroxisome] + L-Leucine [peroxisome] → H+ [cytoplasm] + L-Leucine [cytoplasm]. L-leucine transport via proton symport (periplasm), encoded by O34545 or P94499.
- Indole [peroxisome] + H+ [peroxisome] → Indole [cytoplasm] + H+ [cytoplasm]. Indole tansport via proton symport (periplasm), encoded by O31809 or P07869 or O34573 or P39570 or P49940.